Phenylalanine metabolism in Lactococcus garvieae Tac2
Subsystem of AGORA2 Lactococcus garvieae Tac2, a genome-scale metabolic model of Lactococcus garvieae Tac2, version 2.01. It holds 12 reactions and 14 genes.
Reactions are grouped by the subsystem they have in other AGORA2 strains.

1. 3-deoxy-D-arabino-heptulosonate 7-phosphate synthetase, EC 4.1.2.15
   D-Erythrose 4-phosphate + H2O + Phosphoenolpyruvate → 2-Dehydro-3-deoxy-D-arabino-heptonate 7-phosphate + phosphate  (cytoplasm)
   Genes: unknown gene and C268_RS0101975 and unknown gene
   MetaNetX MNXR1486

2. 3-dehydroquinate synthase, EC 4.2.3.4
   2-Dehydro-3-deoxy-D-arabino-heptonate 7-phosphate → 3-Dehydroquinate + phosphate  (cytoplasm)
   Genes: C268_RS0100830 or aroB [WP_004259062.1]
   MetaNetX MNXR1594

3. 3-dehydroquinate dehydratase, irreversible, EC 4.2.1.10
   3-Dehydroquinate → 3-Dehydroshikimate + H2O  (cytoplasm)
   Genes: C268_RS0107030
   MetaNetX MNXR55233

4. shikimate dehydrogenase, EC 1.1.1.25
   3-Dehydroshikimate + H+ + NADPH ⇌ NADP+ + Shikimate  (cytoplasm)
   Genes: C268_RS0100825 or WP_017370467.1
   MetaNetX MNXR55917

5. shikimate kinase, EC 2.7.1.71
   ATP + Shikimate → ADP + H+ + Shikimate 5-phosphate  (cytoplasm)
   Genes: 1229518.3.182_1.peg
   MetaNetX MNXR4842

6. 3-phosphoshikimate 1-carboxyvinyltransferase, EC 2.5.1.19
   Phosphoenolpyruvate + Shikimate 5-phosphate ⇌ 5-O-(1-Carboxyvinyl)-3-phosphoshikimate + phosphate  (cytoplasm)
   Genes: 1229518.3.181.peg
   MetaNetX MNXR4464

7. chorismate synthase, EC 4.2.3.5
   5-O-(1-Carboxyvinyl)-3-phosphoshikimate → chorismate + phosphate  (cytoplasm)
   Genes: 1229518.3.173_9.peg
   MetaNetX MNXR1160

8. chorismate mutase, EC 5.4.99.5
   chorismate → Prephenate  (cytoplasm)
   Genes: 1229518.3.1323_10.peg
   MetaNetX MNXR1159

9. L-arogenate:2-oxoglutarate aminotransferase, EC 2.6.1.57
   L-Arogenate + Oxaloacetate ⇌ L-aspartate + Prephenate  (cytoplasm)
   Genes: 1229518.3.1554_18.peg or 1229518.3.367_21.peg or 1229518.3.558_21.peg
   MetaNetX MNXR8691

10. phenylacrylic acid decarboxylase
   trans-4-coumarate + H+ ⇌ 4-Vinylphenol + CO2  (cytoplasm)
   Genes: I6G86_RS08320 [WP_016170893.1]

11. Phenylalanine Transaminase, EC 2.6.1.1, 2.6.1.42, 2.6.1.5, 2.6.1.57, 2.6.1.58, 2.6.1.9
   2-Oxoglutarate + L-phenylalanine ⇌ L-glutamate + keto-phenylpyruvate  (cytoplasm)
   Genes: 1229518.3.1554_18.peg or 1229518.3.367_21.peg or 1229518.3.558_21.peg
   Rhea 25155; KEGG R00694; MetaNetX MNXR102631

12. Phenylpyruvate decarboxylase
   H+ + keto-phenylpyruvate → CO2 + phenylacetaldehyde  (cytoplasm)
   Genes: I6G86_RS08320 [WP_016170893.1]

Genes: 1229518.3.1323_10.peg, 1229518.3.173_9.peg, C268_RS0101975, C268_RS0100830, aroB, C268_RS0107030, 1229518.3.1554_18.peg, 1229518.3.367_21.peg, 1229518.3.558_21.peg, I6G86_RS08320, 1229518.3.181.peg, C268_RS0100825, WP_017370467.1, 1229518.3.182_1.peg